# Cardiolipin Biosynthesis CL(i-12:0/18:2(9Z,11Z)/a-17:0/i-18:0)[rac] (PW359356)

Organism: Homo sapiens
Category: Metabolic

## Summary
Cardiolipin (CL) is an important component of the inner mitochondrial membrane where it constitutes about 20% of the total lipid composition. It is essential for the optimal function of numerous enzymes that are involved in mitochondrial energy metabolism (Wikipedia). Cardiolipin biosynthesis occurs mainly in the mitochondria, but there also exists an alternative synthesis route for CDP-diacylglycerol that takes place in the endoplasmic reticulum. This second route may supplement this pathway. All membrane-localized enzymes are coloured dark green in the image. First, dihydroxyacetone phosphate (or glycerone phosphate) from glycolysis is used by the cytosolic enzyme glycerol-3-phosphate dehydrogenase [NAD(+)] to synthesize sn-glycerol 3-phosphate. Second, the mitochondrial outer membrane enzyme glycerol-3-phosphate acyltransferase esterifies an acyl-group to the sn-1 position of sn-glycerol 3-phosphate to form 1-acyl-sn-glycerol 3-phosphate (lysophosphatidic acid or LPA). Third, the enzyme 1-acyl-sn-glycerol-3-phosphate acyltransferase converts LPA into phosphatidic acid (PA or 1,2-diacyl-sn-glycerol 3-phosphate) by esterifying an acyl-group to the sn-2 position of the glycerol backbone. PA is then transferred to the inner mitochondrial membrane to continue cardiolipin synthesis. Fourth, magnesium-dependent phosphatidate cytidylyltransferase catalyzes the conversion of PA into CDP-diacylglycerol. Fifth, CDP-diacylglycerol--glycerol-3-phosphate 3-phosphatidyltransferase synthesizes phosphatidylglycerophosphate (PGP). Sixth, phosphatidylglycerophosphatase and protein-tyrosine phosphatase dephosphorylates PGP to form phosphatidylglycerol (PG). Last, cardiolipin synthase catalyzes the synthesis of cardiolipin by transferring a phosphatidyl group from a second CDP-diacylglycerol to PG. It requires a divalent metal cation cofactor.

## Proteins
Glycerol-3-phosphate dehydrogenase [NAD(+)], cytoplasmic (GPD1, P21695); 1-Acyl-sn-glycerol-3-phosphate acyltransferase epsilon (AGPAT5, Q9NUQ2); Phosphatidate cytidylyltransferase 2 (CDS2, O95674); CDP-diacylglycerol--glycerol-3-phosphate 3-phosphatidyltransferase, mitochondrial (PGS1, Q32NB8); Phosphatidylglycerophosphatase and protein-tyrosine phosphatase 1 (PTPMT1, Q8WUK0); Cardiolipin synthase (CRLS1, Q9UJA2); Glycerol-3-phosphate acyltransferase

## Genes in the diagram
GPAM

## Metabolites
(9Z,11Z)-Octadecadienoyl-CoA; CDP-DG(a-17:0/i-18:0); CDP-DG(i-12:0/18:2(9Z,11Z)); Coenzyme A; Cytidine monophosphate; Cytidine triphosphate; Dihydroxyacetone phosphate; Glycerol 3-phosphate; Hydrogen Ion; Isododecanoyl-CoA; LysoPA(i-12:0/0:0); NAD; NADH; PA(i-12:0/18:2(9Z,11Z)); PG(16:0/16:0); PGP(i-12:0/18:2(9Z,11Z)); Phosphate; Pyrophosphate; Water

## Reactions among these elements
1. Dihydroxyacetone phosphate + NADH => Glycerol 3-phosphate + NAD; catalysed by Glycerol-3-phosphate dehydrogenase [NAD(+)], cytoplasmic (GPD1)
2. Isododecanoyl-CoA + Glycerol 3-phosphate => Coenzyme A + LysoPA(i-12:0/0:0); catalysed by Glycerol-3-phosphate acyltransferase (GPAM)
3. LysoPA(i-12:0/0:0) + (9Z,11Z)-Octadecadienoyl-CoA => PA(i-12:0/18:2(9Z,11Z)) + Coenzyme A; catalysed by 1-Acyl-sn-glycerol-3-phosphate acyltransferase epsilon (AGPAT5)
4. Cytidine triphosphate + PA(i-12:0/18:2(9Z,11Z)) => Pyrophosphate + CDP-DG(i-12:0/18:2(9Z,11Z)); catalysed by Phosphatidate cytidylyltransferase 2 (CDS2)
5. CDP-DG(i-12:0/18:2(9Z,11Z)) + Glycerol 3-phosphate => PGP(i-12:0/18:2(9Z,11Z)) + Cytidine monophosphate; catalysed by CDP-diacylglycerol--glycerol-3-phosphate 3-phosphatidyltransferase, mitochondrial (PGS1)

## References
PMID 16678169, PMID 21173190, PMID 22409430, PMID 18238778, PMID 16460752